Methylglyoxal Metabolism in Acinetobacter baumannii AYE
Subsystem of iCN652 (dxg-9527/mqc), a genome-scale metabolic model of Acinetobacter baumannii AYE. It holds 3 reactions and 14 genes.
The model file names no subsystems; reactions are grouped by the subsystem or pathway that their identifiers have in BiGG, VMH, KEGG or MetaCyc, so a group may be only a fragment of its pathway.

- H+ + Methylglyoxal + Nicotinamide adenine dinucleotide phosphate - reduced → Acetol cytosol + Nicotinamide adenine dinucleotide phosphate in the cytosol. Aldose reductase (methylglyoxal) (EC 1.1.1, 1.1.1.-), encoded by ABAYE0043 or ABAYE0109 or ABAYE0479 or ABAYE1356 or ABAYE2589 or ABAYE2607 or ABAYE2613 or ABAYE2618 or ABAYE2845 or ABAYE3187 or ABAYE3378. Rhea http://identifiers.org/rhea/27989.
- Reduced glutathione + Methylglyoxal ⇌ (R)-S-Lactoylglutathione in the cytosol. Lactoylglutathione lyase (EC 4.4.1.5), encoded by ABAYE1052. Rhea http://identifiers.org/rhea/19072.
- H2O + (R)-S-Lactoylglutathione → Reduced glutathione + H+ + D-Lactate in the cytosol. Hydroxyacylglutathione hydrolase (EC 3.1.2.6), encoded by ABAYE1362 or ABAYE1940. Rhea http://identifiers.org/rhea/25248.